One subsystem of P3_C2 (Mvgnu/glyclact), a genome-scale metabolic model of an organism or community that the file does not name: 4 reactions and 2 genes.
The model file names no subsystems; reactions are grouped by the subsystem or pathway that their identifiers have in BiGG, VMH, KEGG or MetaCyc, so a group may be only a fragment of its pathway.

1. Alpha-glucuronidase, de-branching xylan
   H2O + Xylan (4 backbone units, 1 glcur side chain) <-> D-Glucuronate + Xylotetraose  (cytosol)
   MetaNetX MNXR100232

2. Exo-xylosidase
   3 H2O + Xylotetraose <-> 4 D-Xylose  (cytosol)
   Genes: JDLLKACB_00683 or JDLLKACB_02246
   MetaNetX MNXR105258

3. Exo-xylosidase
   2 H2O + Xylotriose <-> 3 D-Xylose  (cytosol)
   Genes: JDLLKACB_00683 or JDLLKACB_02246
   MetaNetX MNXR105259

4. Exo-xylosidase
   H2O + Xylobiose <-> 2 D-Xylose  (cytosol)
   Genes: JDLLKACB_00683 or JDLLKACB_02246
   MetaNetX MNXR105260

Subsystem: Xylan Metabolism